Reactions with no subsystem in Salmonella typhimurium (strain 14028s / SGSC 2262) (part 4 of 6)
Subsystem of Path2Models BMID000000141920, a genome-scale metabolic model of Salmonella typhimurium (strain 14028s / SGSC 2262). It holds 889 reactions and 585 genes.

420. MNXR23932_i, EC 1.1.1.100
   H(+) + a 3-oxo-stearoyl-[acp] + NADPH <=> a (R)-3-hydroxystearoyl-[acp] + NADP(+)  (intracellular)
   Genes: MetaCyc_GH9O_2325_MONOMER

421. MNXR64080_i, EC 1.1.1.100
   H(+) + a cis-delta5-3-oxo-C24:1-[acp] + NADPH <=> a cis-delta5-3-hydroxyC24:1-[acp] + NADP(+)  (intracellular)
   Genes: MetaCyc_GH9O_2325_MONOMER

422. MNXR64056_i, EC 1.1.1.100
   H(+) + a cis,cis-delta7,25-3-oxo-C44:2-[acp] + NADPH <=> a cis,cis-delta7,25-3-hydroxyC44:2-[acp] + NADP(+)  (intracellular)
   Genes: MetaCyc_GH9O_2325_MONOMER

423. MNXR62742_i, EC 1.1.1.100
   H(+) + NADPH + a 3-oxo-docosapentaenoyl [acp] <=> NADP(+) + 3R-hydroxy-docosapentaenoyl [acp]  (intracellular)
   Genes: MetaCyc_GH9O_2325_MONOMER

424. MNXR20969_i, EC 1.1.1.100
   H(+) + a 3-oxo-cis-Δ9-hexadecenoyl-[acp] + NADPH <=> a 3R-hydroxy cis Δ9-hexadecenoyl-[acp] + NADP(+)  (intracellular)
   Genes: MetaCyc_GH9O_2325_MONOMER

425. MNXR20970_i, EC 4.2.1.59
   a 3R-hydroxy cis Δ9-hexadecenoyl-[acp] <=> a trans-Δ3-cis-Δ9-hexadecenoyl-[acp] + H2O  (intracellular)

426. MNXR20971_i, EC 1.3.1.10
   H(+) + a trans-Δ3-cis-Δ9-hexadecenoyl-[acp] + NADPH <=> NADP(+) + a palmitoleoyl-[acp]  (intracellular)

427. MNXR36778_i, EC 2.3.1.179
   a 3-oxo-cis-vaccenoyl-[acp] + CO(2) + holo-[acyl-carrier protein] <=> a palmitoleoyl-[acp] + a malonyl-[acp]  (intracellular)
   Genes: MetaCyc_GH9O_590_MONOMER

428. MNXR37224_i, EC 2.3.1.-
   (KDO)2-(palmitoleoyl)-lipid IVA + holo-[acyl-carrier protein] <=> a palmitoleoyl-[acp] + (KDO)2-lipid IVA  (intracellular)

429. MNXR37888_i, EC 3.1.2.14
   H2O + a palmitoleoyl-[acp] <=> H(+) + holo-[acyl-carrier protein] + palmitoleate  (intracellular)

430. MNXR64069_i, EC 2.3.1.179
   a cis,cis-delta7,25-C44:2-[acp] + a malonyl-[acp] <=> a cis,cis-delta9,27-3-oxo-C46:2-[acp] + CO(2) + holo-[acyl-carrier protein]  (intracellular)
   Genes: MetaCyc_GH9O_590_MONOMER

431. MNXR64073_i, EC 1.1.1.100
   H(+) + a cis,cis-delta9,27-3-oxo-C46:2-[acp] + NADPH <=> a cis,cis-delta9,27-3-hydroxyC46:2-[acp] + NADP(+)  (intracellular)
   Genes: MetaCyc_GH9O_2325_MONOMER

432. MNXR23864_i, EC 1.1.1.100
   H(+) + NADPH + a 3-oxo-hexanoyl-[acp] <=> an (R)-3-hydroxyhexanoyl-[acp] + NADP(+)  (intracellular)
   Genes: MetaCyc_GH9O_2325_MONOMER

433. MNXR64086_i, EC 1.1.1.100
   H(+) + a cis-delta17-3-oxo-C36:1-[acp] + NADPH <=> a cis-delta17-3-hydroxyC36:1-[acp] + NADP(+)  (intracellular)
   Genes: MetaCyc_GH9O_2325_MONOMER

434. MNXR62733_i, EC 1.1.1.100
   H(+) + NADPH + 3-oxo-eicosatrienoyl-CoA <=> NADP(+) + 3-hydroxy-eicosatrienoyl-CoA  (intracellular)
   Genes: MetaCyc_GH9O_2325_MONOMER

435. MNXR23861_i, EC 1.1.1.100
   H(+) + NADPH + an acetoacetyl-[acp] <=> NADP(+) + a (R)-3-hydroxybutanoyl-[acp]  (intracellular)
   Genes: MetaCyc_GH9O_2325_MONOMER

436. RXN0-7020
   2,5-didehydro-D-gluconate + NADPH + H(+) <=> 2-dehydro-L-idonate + NADP(+)  (intracellular)
   Genes: MetaCyc_GH9O_3352_MONOMER or MetaCyc_GH9O_3940_MONOMER

437. MNXR64075_i, EC 1.1.1.100
   H(+) + a cis,cis-delta11,23-3-oxo-C42:2-[acp] + NADPH <=> a cis,cis-delta11,23-3-hydroxyC42:2-[acp] + NADP(+)  (intracellular)
   Genes: MetaCyc_GH9O_2325_MONOMER

438. MNXR23874_i, EC 1.1.1.100
   H(+) + NADPH + a 3-oxo-dodecanoyl-[acp] <=> a (R)-3-hydroxydodecanoyl-[acp] + NADP(+)  (intracellular)
   Genes: MetaCyc_GH9O_2325_MONOMER

439. MNXR64058_i, EC 1.1.1.100
   H(+) + a cis,cis-delta5,17-3-oxo-C36:2-[acp] + NADPH <=> a cis,cis-delta5,17-3-hydroxyC36:2[acp] + NADP(+)  (intracellular)
   Genes: MetaCyc_GH9O_2325_MONOMER

440. MNXR64025_i, EC 1.1.1.100
   H(+) + a cis,cis-delta17,35-3-oxo-C54:2-[acp] + NADPH <=> a cis,cis-delta17,35-3-hydroxyC54:2-[acp] + NADP(+)  (intracellular)
   Genes: MetaCyc_GH9O_2325_MONOMER

441. MNXR23871_i, EC 1.1.1.100
   H(+) + NADPH + a 3-oxo-decanoyl-[acp] <=> NADP(+) + an (R)-3-hydroxydecanoyl-[acp]  (intracellular)
   Genes: MetaCyc_GH9O_2325_MONOMER

442. MNXR20342_i, EC 4.2.1.59
   H2O + a trans-Δ2-decenoyl-[acp] <=> an (R)-3-hydroxydecanoyl-[acp]  (intracellular)
   Genes: MetaCyc_GH9O_2488_MONOMER

443. MNXR63284_i, EC 1.1.1.36
   H(+) + NADPH + acetoacetyl-CoA <=> (R)-3-hydroxybutanoyl-CoA(4-) + NADP(+)  (intracellular)
   Genes: MetaCyc_GH9O_2325_MONOMER

444. MNXR64037_i, EC 1.1.1.100
   H(+) + a cis,cis-delta9,21-3-oxo-C40:2-[acp] + NADPH <=> a cis,cis-delta9,21-3-hydroxyC40:2-[acp] + NADP(+)  (intracellular)
   Genes: MetaCyc_GH9O_2325_MONOMER

445. MNXR23868_i, EC 1.1.1.100
   H(+) + NADPH + a 3-oxo-octanoyl-[acp] <=> a (R)-3-hydroxyoctanoyl-[acp] + NADP(+)  (intracellular)
   Genes: MetaCyc_GH9O_2325_MONOMER

446. hydrogen:NADP+ oxidoreductase (MNXR56780_i), EC 1.12.1.2, 1.12.1.3
   H(+) + NADPH <=> NADP(+) + H2  (intracellular)
   Genes: MetaCyc_GH9O_1430_MONOMER or MetaCyc_GH9O_1431_MONOMER or MetaCyc_GH9O_3919_MONOMER or MetaCyc_GH9O_3920_MONOMER or MetaCyc_GH9O_3921_MONOMER or MetaCyc_GH9O_3922_MONOMER

447. MNXR62576_i
   2 H(+) + a reduced hydrogenase 3 <=> an oxidized hydrogenase 3 + H2  (intracellular)
   Genes: MetaCyc_GH9O_1430_MONOMER or MetaCyc_GH9O_1431_MONOMER or MetaCyc_GH9O_3919_MONOMER or MetaCyc_GH9O_3920_MONOMER or MetaCyc_GH9O_3921_MONOMER or MetaCyc_GH9O_3922_MONOMER

448. MNXR22038_i
   H(+) + a reduced hydrogenase 3 + CO(2) <=> an oxidized hydrogenase 3 + formate  (intracellular)

449. GTP 7,8-8,9-dihydrolase (MNXR2834_i), EC 3.5.4.16
   H2O + GTP <=> H(+) + formate + 7,8-dihydroneopterin 3'-triphosphate(4-)  (intracellular)
   Genes: MetaCyc_GH9O_818_MONOMER

450. MNXR20438_i, EC 5.-.-.-
   7,8-dihydroneopterin 3'-triphosphate(4-) <=> 7,8-dihydromonapterin triphosphate  (intracellular)
   Genes: MetaCyc_GH9O_3991_MONOMER

451. MNXR63939_i
   3 H2O + 7,8-dihydromonapterin triphosphate <=> 2 H(+) + 7,8-dihydromonapterin + 3 phosphate  (intracellular)

452. MNXR62226_i, EC 4.1.2.25
   glycolaldehyde + 2-amino-6-(hydroxymethyl)-7,8-dihydropteridin-4-ol <=> 7,8-dihydromonapterin  (intracellular)
   Genes: MetaCyc_GH9O_3991_MONOMER

453. MNXR63938_i, EC 1.5.1.-
   H(+) + NADPH + 7,8-dihydromonapterin <=> tetrahydromonapterin + NADP(+)  (intracellular)

454. MNXR64011_i, EC 1.1.1.100
   H(+) + a cis,cis-delta13,31-3-oxo-C50:2-[acp] + NADPH <=> a cis,cis-delta13,31-3-hydroxy C50:2-[acp] + NADP(+)  (intracellular)
   Genes: MetaCyc_GH9O_2325_MONOMER

455. MNXR23878_i, EC 1.1.1.100
   H(+) + NADPH + a 3-oxo-myristoyl-[acp] <=> NADP(+) + an (3R)-3-hydroxymyristoyl-[acp]  (intracellular)
   Genes: MetaCyc_GH9O_2325_MONOMER

456. MNXR23879_i, EC 4.2.1.59
   H2O + a trans tetradec-2-enoyl-[acp] <=> an (3R)-3-hydroxymyristoyl-[acp]  (intracellular)
   Genes: MetaCyc_GH9O_290_MONOMER

457. MNXR38093_i, EC 2.3.1.191
   H(+) + UDP-2,3-bis(3-hydroxytetradecanoyl)-D-glucosamine(2-) + holo-[acyl-carrier protein] <=> UDP-3-O-[(3R)-3-hydroxytetradecanoyl]-D-glucosamine(1-) + an (3R)-3-hydroxymyristoyl-[acp]  (intracellular)
   Genes: MetaCyc_GH9O_288_MONOMER

458. MNXR64052_i, EC 1.1.1.100
   H(+) + a cis-delta7-3-oxo-C26:1-[acp] + NADPH <=> a cis-delta7-3-hydroxyC26:1-[acp] + NADP(+)  (intracellular)
   Genes: MetaCyc_GH9O_2325_MONOMER

459. MNXR64065_i, EC 1.1.1.100
   H(+) + a cis,cis-delta15,27-3-oxo-C46:2-[acp] + NADPH <=> a cis,cis-delta15,27-3-hydroxyC46:2-[acp] + NADP(+)  (intracellular)
   Genes: MetaCyc_GH9O_2325_MONOMER

460. MNXR64059_i, EC 1.1.1.100
   H(+) + a cis,cis-delta19,37-3-oxo-C56:2-[acp] + NADPH <=> a cis,cis-delta19,37-3-hydroxy-C56:2-[acp] + NADP(+)  (intracellular)
   Genes: MetaCyc_GH9O_2325_MONOMER

461. MNXR64051_i, EC 1.1.1.100
   H(+) + a cis-delta15-3-oxo-C34:1-[acp] + NADPH <=> a cis-delta15-3-hydroxyC34:1-[acp] + NADP(+)  (intracellular)
   Genes: MetaCyc_GH9O_2325_MONOMER

462. MNXR64039_i, EC 1.1.1.100
   H(+) + a cis-delta13-3-oxo-C32:1-[acp] + NADPH <=> a cis-delta13-3-hydroxyC32:1-[acp] + NADP(+)  (intracellular)
   Genes: MetaCyc_GH9O_2325_MONOMER

463. MNXR23888_i, EC 1.1.1.100
   H(+) + a 3-oxo-petroslinoyl-[acp] + NADPH <=> a (R)-3-hydroxypetroselinoyl-[acp] + NADP(+)  (intracellular)
   Genes: MetaCyc_GH9O_2325_MONOMER

464. MNXR21506_i, EC 1.1.1.100
   H(+) + a 3-oxo-glutaryl-[acp] methyl ester + NADPH <=> a 3R-hydroxyglutaryl-[acp] methyl ester + NADP(+)  (intracellular)
   Genes: MetaCyc_GH9O_2325_MONOMER

465. MNXR21507_i, EC 4.2.1.59
   a 3R-hydroxyglutaryl-[acp] methyl ester <=> an enoylglutaryl-[acp] methyl ester + H2O  (intracellular)

466. MNXR62989_i, EC 1.1.1.100
   H(+) + NADPH + 3-oxo-docosapentaenoyl-CoA <=> NADP(+) + 3-hydroxy-docosapentaenoyl-CoA  (intracellular)
   Genes: MetaCyc_GH9O_2325_MONOMER

467. MNXR19616_i, EC 1.1.1.100
   H(+) + NADPH + a 3-oxoacyl-[acp] <=> NADP(+) + a (3R)-3-hydroxyacyl-[acyl-carrier protein]  (intracellular)
   Genes: MetaCyc_GH9O_2325_MONOMER

468. MNXR19611_i, EC 4.2.1.59
   H2O + a trans-2-enoyl-[acyl-carrier protein] <=> a (3R)-3-hydroxyacyl-[acyl-carrier protein]  (intracellular)

469. MNXR5632_i, EC 1.1.1.-, 1.1.1.42
   H(+) + oxalatosuccinate(3-) + NADPH <=> D-threo-isocitrate(3-) + NADP(+)  (intracellular)
   Genes: MetaCyc_GH9O_2273_MONOMER

470. MNXR444_i, EC 4.2.1.3
   H2O + cis-aconitate(3-) <=> D-threo-isocitrate(3-)  (intracellular)
   Genes: MetaCyc_GH9O_1536_MONOMER

471. RXN-14047
   citrate <=> D-threo-isocitrate(3-)  (intracellular)
   Genes: MetaCyc_GH9O_196_MONOMER or MetaCyc_GH9O_1536_MONOMER

472. MNXR3069_i, EC 1.1.1.42
   D-threo-isocitrate(3-) + NADP(+) <=> CO(2) + 2-oxoglutarate + NADPH  (intracellular)
   Genes: MetaCyc_GH9O_2273_MONOMER

473. MNXR3068_i, EC 1.1.1.286, 1.1.1.41
   D-threo-isocitrate(3-) + NAD(+) <=> NADH(2-) + CO(2) + 2-oxoglutarate  (intracellular)
   Genes: MetaCyc_GH9O_2273_MONOMER

474. MNXR22886_i, EC 4.1.1.72
   H(+) + 3-methyl-2-oxobutanoate <=> CO(2) + isobutyraldehyde  (intracellular)
   Genes: MetaCyc_GH9O_553_MONOMER

475. MNXR64082_i, EC 2.3.1.179
   a cis,cis-delta11,29-3-oxo-C48:2-[acp] + CO(2) + holo-[acyl-carrier protein] <=> a cis,cis-delta9,27-C46:2-[acp] + a malonyl-[acp]  (intracellular)
   Genes: MetaCyc_GH9O_590_MONOMER

476. MNXR64071_i, EC 2.3.1.179
   a malonyl-[acp] + a cis,cis-delta19-37-C56:2-[acp] <=> a cis,cis-delta21,39-3-oxo-C58:2-[acp] + CO(2) + holo-[acyl-carrier protein]  (intracellular)
   Genes: MetaCyc_GH9O_590_MONOMER

477. MNXR64088_i, EC 2.3.1.179
   a cis,cis-delta5,17-C36:2-[acp] + a malonyl-[acp] <=> a cis,cis-delta7,19-3-oxo-C38:2-[acp] + CO(2) + holo-[acyl-carrier protein]  (intracellular)
   Genes: MetaCyc_GH9O_590_MONOMER

478. MNXR64048_i, EC 2.3.1.179
   a cis,cis-delta5,23-C42:2-[acp] + a malonyl-[acp] <=> a cis,cis-delta7,25-3-oxo-C44:2-[acp] + CO(2) + holo-[acyl-carrier protein]  (intracellular)
   Genes: MetaCyc_GH9O_590_MONOMER

479. MNXR64076_i, EC 2.3.1.179
   a cis,cis-delta15,27-C46:2-[acp] + a malonyl-[acp] <=> a cis,cis-delta17,29-3-oxo-C48:2-[acp] + CO(2) + holo-[acyl-carrier protein]  (intracellular)
   Genes: MetaCyc_GH9O_590_MONOMER

480. MNXR64010_i, EC 2.3.1.179
   a cis,cis-delta11,29-C48:2-[acp] + a malonyl-[acp] <=> a cis,cis-delta13,31-3-oxo-C50:2-[acp] + CO(2) + holo-[acyl-carrier protein]  (intracellular)
   Genes: MetaCyc_GH9O_590_MONOMER

481. MNXR64023_i, EC 2.3.1.179
   a cis,cis-delta7,19-C38:2-[acp] + a malonyl-[acp] <=> a cis,cis-delta9,21-3-oxo-C40:2-[acp] + CO(2) + holo-[acyl-carrier protein]  (intracellular)
   Genes: MetaCyc_GH9O_590_MONOMER

482. MNXR64055_i, EC 2.3.1.179
   a cis,cis-delta17,35-C54:2-[acp] + a malonyl-[acp] <=> a cis,cis-delta19,37-3-oxo-C56:2-[acp] + CO(2) + holo-[acyl-carrier protein]  (intracellular)
   Genes: MetaCyc_GH9O_590_MONOMER

483. MNXR64087_i, EC 2.3.1.179
   a cis,cis-delta17,29-C48:2-[acp] + a malonyl-[acp] <=> a cis,cis-delta19,31-3-oxo-C50:2-[acp] + CO(2) + holo-[acyl-carrier protein]  (intracellular)
   Genes: MetaCyc_GH9O_590_MONOMER

484. MNXR64060_i, EC 2.3.1.179
   a cis,cis-delta13,25-C44:2-[acp] + a malonyl-[acp] <=> a cis,cis-delta15,27-3-oxo-C46:2-[acp] + CO(2) + holo-[acyl-carrier protein]  (intracellular)
   Genes: MetaCyc_GH9O_590_MONOMER

485. MNXR64046_i, EC 2.3.1.179
   a cis,cis-delta11,23-C42:2-[acp] + a malonyl-[acp] <=> a cis,cis-delta13,25-3-oxo-C44:2-[acp] + CO(2) + holo-[acyl-carrier protein]  (intracellular)
   Genes: MetaCyc_GH9O_590_MONOMER

486. MNXR64030_i, EC 2.3.1.179
   a cis,cis-delta3,15-C34:2-[acp] + a malonyl-[acp] <=> a cis,cis-delta5,17-3-oxo-C36:2-[acp] + CO(2) + holo-[acyl-carrier protein]  (intracellular)
   Genes: MetaCyc_GH9O_590_MONOMER

487. MNXR64090_i, EC 2.3.1.179
   a cis,cis-delta15,33-C52:2-[acp] + a malonyl-[acp] <=> a cis,cis-delta17,35-3-oxo-C54:2-[acp] + CO(2) + holo-[acyl-carrier protein]  (intracellular)
   Genes: MetaCyc_GH9O_590_MONOMER

488. MNXR64081_i, EC 2.3.1.179
   a cis,cis-delta3,21-C40:2-[acp] + a malonyl-[acp] <=> a cis,cis-delta5,23-3-oxo-C42:2-[acp] + CO(2) + holo-[acyl-carrier protein]  (intracellular)
   Genes: MetaCyc_GH9O_590_MONOMER

489. MNXR64070_i, EC 2.3.1.179
   a cis,cis-delta11,23-3-oxo-C42:2-[acp] + CO(2) + holo-[acyl-carrier protein] <=> a cis,cis-delta9,21-C40:2-[acp] + a malonyl-[acp]  (intracellular)
   Genes: MetaCyc_GH9O_590_MONOMER

490. MNXR64016_i, EC 2.3.1.179
   a cis,cis-delta13,31-C50:2-[acp] + a malonyl-[acp] <=> a cis,cis-delta15,33-3-oxo-C52:2-[acp] + CO(2) + holo-[acyl-carrier protein]  (intracellular)
   Genes: MetaCyc_GH9O_590_MONOMER

491. MNXR37885_i, EC 2.3.1.41
   CO(2) + a 3-oxo-palmitoyl-[acp] + holo-[acyl-carrier protein] <=> a myristoyl-[acp] + a malonyl-[acp]  (intracellular)

492. MNXR37201_i, EC 2.3.1.-
   holo-[acyl-carrier protein] + Kdo2-lipid A(6-) <=> (KDO)2-(lauroyl)-lipid IVA + a myristoyl-[acp]  (intracellular)
   Genes: MetaCyc_GH9O_1275_MONOMER

493. MNXR37202_i, EC 2.3.1.-
   (KDO)2-(palmitoleoyl-myristoyl)-lipid A + holo-[acyl-carrier protein] <=> a myristoyl-[acp] + (KDO)2-(palmitoleoyl)-lipid IVA  (intracellular)
   Genes: MetaCyc_GH9O_1275_MONOMER

494. MNXR62884_i, EC 6.2.1.20
   ATP + myristate + holo-[acyl-carrier protein] <=> diphosphate(3-) + AMP + a myristoyl-[acp]  (intracellular)

495. MNXR55353_i, EC 6.2.1.3
   diphosphate(3-) + (Z)-15-tetracosenoyl-CoA + AMP <=> CoA + ATP + nervonate  (intracellular)
   Genes: MetaCyc_GH9O_1395_MONOMER

496. MNXR64141_i, EC 6.2.1.-
   diphosphate(3-) + AMP + a 3-methyl-branched 2,3,4-saturated fatty acyl-CoA <=> CoA + ATP + a 3-methyl-branched 2,3,4-saturated fatty acid  (intracellular)
   Genes: MetaCyc_GH9O_1395_MONOMER

497. MNXR2015_i, EC 6.2.1.3
   diphosphate(3-) + AMP + linoleoyl-CoA(4-) <=> CoA + linoleate + ATP  (intracellular)
   Genes: MetaCyc_GH9O_1395_MONOMER

498. RXN66-483
   a 2-methyl branched 2,3,4-saturated fatty acid: + CoA + ATP <=> a 2-methyl branched 2,3,4-saturated fatty acyl-CoA: + diphosphate(3-) + AMP  (intracellular)
   Genes: MetaCyc_GH9O_1395_MONOMER

499. MNXR62726_i, EC 6.2.1.3
   diphosphate(3-) + AMP + eicosapentaenoyl-CoA <=> CoA + all-cis-5,8,11,14,17-icosapentaenoate + ATP  (intracellular)
   Genes: MetaCyc_GH9O_1395_MONOMER

500. MNXR55347_i, EC 6.2.1.3
   diphosphate(3-) + AMP + α-linolenoyl-CoA <=> CoA + ATP + alpha-linolenate  (intracellular)
   Genes: MetaCyc_GH9O_1395_MONOMER

501. MNXR1994_i, EC 6.2.1.3
   caprate + CoA + ATP <=> diphosphate(3-) + AMP + decanoyl-CoA  (intracellular)
   Genes: MetaCyc_GH9O_1395_MONOMER

502. MNXR63112_i, EC 1.3.8.7
   an oxidized electron-transfer flavoprotein + decanoyl-CoA <=> a reduced electron-transfer flavoprotein + trans-dec-2-enoyl-CoA  (intracellular)
   Genes: MetaCyc_GH9O_1974_MONOMER or MetaCyc_GH9O_3286_MONOMER

503. MNXR62459_i, EC 1.3.8.7
   an oxidized electron-transfer flavoprotein + a medium-chain 2,3,4-saturated fatty acyl CoA <=> a reduced electron-transfer flavoprotein + a medium-chain trans-2,3-dehydroacyl-CoA  (intracellular)
   Genes: MetaCyc_GH9O_1974_MONOMER or MetaCyc_GH9O_3286_MONOMER

504. MNXR61857_i, EC 1.3.8.-
   an oxidized electron-transfer flavoprotein + a 2,3,4-saturated fatty acyl CoA <=> a reduced electron-transfer flavoprotein + a trans-2-enoyl-CoA  (intracellular)
   Genes: MetaCyc_GH9O_1974_MONOMER or MetaCyc_GH9O_3286_MONOMER

505. MNXR20180_i, EC 1.3.8.1
   crotonoyl-CoA(4-) + a reduced electron-transfer flavoprotein <=> an oxidized electron-transfer flavoprotein + butanoyl-CoA  (intracellular)

506. MNXR63858_i, EC 1.3.8.4
   an oxidized electron-transfer flavoprotein + isovaleryl-CoA <=> a reduced electron-transfer flavoprotein + 3-methylcrotonyl-CoA  (intracellular)
   Genes: MetaCyc_GH9O_5500_MONOMER

507. MNXR36760_i, EC 1.3.8.5
   an oxidized electron-transfer flavoprotein + 2-methylbutanoyl-CoA <=> a reduced electron-transfer flavoprotein + 2-methylbut-2-enoyl-CoA  (intracellular)

508. MNXR61623_i, EC 2.8.3.9
   acetoacetate + butanoyl-CoA <=> butyrate + acetoacetyl-CoA  (intracellular)

509. MNXR61851_i, EC 2.3.1.9
   CoA + acetoacetyl-CoA <=> 2 acetyl-CoA(4-)  (intracellular)
   Genes: MetaCyc_GH9O_3749_MONOMER

510. MNXR63113_i, EC 2.3.1.16
   CoA + 3-oxodecanoyl-CoA <=> acetyl-CoA(4-) + octanoyl-CoA(4-)  (intracellular)
   Genes: MetaCyc_GH9O_576_MONOMER or MetaCyc_GH9O_4928_MONOMER

511. MNXR61995_i, EC 2.3.1.16
   CoA + 3-oxo-fatty acyl-CoA(4-) <=> acetyl-CoA(4-) + a 2,3,4-saturated fatty acyl CoA  (intracellular)
   Genes: MetaCyc_GH9O_576_MONOMER or MetaCyc_GH9O_4928_MONOMER

512. MNXR64197_i, EC 3.1.2.2
   H2O + a 2,3,4-saturated fatty acyl CoA <=> H(+) + CoA + a 2,3,4-saturated fatty acid  (intracellular)

513. MNXR61858_i, EC 6.2.1.3
   diphosphate(3-) + AMP + a 2,3,4-saturated fatty acyl CoA <=> CoA + ATP + a 2,3,4-saturated fatty acid  (intracellular)
   Genes: MetaCyc_GH9O_1395_MONOMER

514. MNXR61853_i, EC 2.3.1.169
   CoA + a [methyl-Co(III) corrinoid Fe-S protein] + carbon monoxide <=> acetyl-CoA(4-) + a [Co(I) corrinoid Fe-S protein]  (intracellular)
   Genes: MetaCyc_GH9O_5259_MONOMER

515. MNXR37180_i, EC 2.3.1.79
   CoA + 1-O-acetylmaltose <=> acetyl-CoA(4-) + beta-maltose  (intracellular)
   Genes: MetaCyc_GH9O_3095_MONOMER

516. MNXR39720_i, EC 3.2.1.20
   H2O + alpha-maltotriose <=> beta-maltose + alpha-D-glucose  (intracellular)
   Genes: MetaCyc_GH9O_3179_MONOMER or MetaCyc_GH9O_4967_MONOMER

517. MNXR61672_i, EC 3.2.1.1
   starch + H2O <=> glucose + beta-maltose  (intracellular)
   Genes: MetaCyc_GH9O_4542_MONOMER

518. MNXR62565_i, EC 3.2.1.-
   starch + H2O <=> D-glucopyranose + linear maltodextrin + beta-maltose  (intracellular)
   Genes: MetaCyc_GH9O_4542_MONOMER

519. MNXR61690_i, EC 3.2.1.141
   alpha,alpha-trehalose + linear maltodextrin <=> a maltooligosyl-trehalose  (intracellular)
   Genes: MetaCyc_GH9O_4542_MONOMER

520. MNXR61837_i, EC 5.4.99.15
   linear maltodextrin <=> a maltooligosyl-trehalose  (intracellular)
   Genes: MetaCyc_GH9O_1737_MONOMER

521. MNXR62566_i, EC 2.4.1.25
   linear maltodextrin + alpha-D-glucose <=> linear maltodextrin + beta-maltose  (intracellular)
   Genes: MetaCyc_GH9O_4362_MONOMER

522. MNXR63227_i, EC 3.2.1.68
   H2O + glycogen <=> linear maltodextrin  (intracellular)
   Genes: MetaCyc_GH9O_1738_MONOMER

523. MNXR39733_i
   beta-D-glucose + alpha-maltoheptaose <=> alpha-maltohexaose + beta-maltose  (intracellular)
   Genes: MetaCyc_GH9O_4362_MONOMER

524. MNXR39730_i, EC 2.4.1.25
   beta-D-glucose + alpha-maltotetraose <=> alpha-maltotriose + beta-maltose  (intracellular)
   Genes: MetaCyc_GH9O_4362_MONOMER

525. MNXR39737_i, EC 2.4.1.1
   alpha-maltotriose + alpha-D-glucose 1-phosphate(2-) <=> alpha-maltotetraose + phosphate  (intracellular)
   Genes: MetaCyc_GH9O_4363_MONOMER

526. MNXR63884_i, EC 3.2.1.33
   H2O + limit dextrin <=> alpha-maltotetraose + a debranched limit dextrin  (intracellular)
   Genes: MetaCyc_GH9O_4381_MONOMER

527. MNXR37839_i, EC 2.4.1.1
   alpha-D-glucose 1-phosphate(2-) <=> a debranched limit dextrin + phosphate  (intracellular)
   Genes: MetaCyc_GH9O_4363_MONOMER

528. MNXR19762_i, EC 3.2.1.33
   beta-D-glucose + a debranched limit dextrin <=> a limit dextrin with short branches + H2O  (intracellular)

529. MNXR63669_i, EC 2.4.1.25
   limit dextrin <=> a limit dextrin with short branches  (intracellular)
   Genes: MetaCyc_GH9O_4362_MONOMER

530. MNXR62592_i, EC 2.4.1.25
   alpha-maltotriose + glucan <=> D-glucopyranose + glucan  (intracellular)
   Genes: MetaCyc_GH9O_4362_MONOMER

531. D-Glucose-1-phosphate phosphohydrolase (MNXR33042_i), EC 3.1.3.10
   H2O + alpha-D-glucose 1-phosphate(2-) <=> D-glucopyranose + phosphate  (intracellular)
   Genes: MetaCyc_GH9O_2429_MONOMER

532. MNXR61962_i, EC 5.3.1.5
   D-glucopyranose <=> keto-D-fructose  (intracellular)
   Genes: MetaCyc_GH9O_4536_MONOMER

533. MNXR24215_i, EC 3.1.3.-
   H2O + D-fructofuranose 1-phosphate(2-) <=> keto-D-fructose + phosphate  (intracellular)
   Genes: MetaCyc_GH9O_3497_MONOMER

534. MNXR37417_i, EC 2.7.1.4
   H(+) + ADP + beta-D-fructofuranose 6-phosphate(2-) <=> keto-D-fructose + ATP  (intracellular)
   Genes: MetaCyc_GH9O_3190_MONOMER

535. MNXR61734_i, EC 3.2.1.1, 3.2.1.98
   H2O + alpha-D-glucose <=> alpha-maltohexaose + alpha-D-glucose  (intracellular)
   Genes: MetaCyc_GH9O_4542_MONOMER

536. MNXR14493_i, EC 3.2.1.107, 3.2.1.20, 3.2.1.22, 3.2.1.48, 3.2.1.84
   H2O + alpha-maltose <=> 2 alpha-D-glucose  (intracellular)
   Genes: MetaCyc_GH9O_4967_MONOMER

537. MNXR62020_i, EC 3.2.1.20
   H2O + alpha-D-glucose <=> alpha-D-glucose + alpha-D-glucose  (intracellular)
   Genes: MetaCyc_GH9O_3179_MONOMER or MetaCyc_GH9O_4967_MONOMER

538. MNXR61869_i, EC 3.2.1.1
   H2O + alpha-D-glucose <=> alpha-maltopentaose + alpha-D-glucose  (intracellular)
   Genes: MetaCyc_GH9O_1185_MONOMER or MetaCyc_GH9O_4542_MONOMER

539. MNXR13851_i, EC 3.2.1.28
   beta-D-glucose + alpha-D-glucose <=> alpha,alpha-trehalose + H2O  (intracellular)
   Genes: MetaCyc_GH9O_1421_MONOMER or MetaCyc_GH9O_4461_MONOMER

540. MNXR63373_i, EC 2.4.1.18
   alpha-D-glucose <=> starch  (intracellular)
   Genes: MetaCyc_GH9O_4382_MONOMER

541. MNXR22478_i, EC 3.2.1.1
   starch + H2O <=> a large-branched glucan  (intracellular)
   Genes: MetaCyc_GH9O_4542_MONOMER

542. MNXR61970_i, EC 2.4.1.18
   alpha-D-glucose <=> glycogen  (intracellular)
   Genes: MetaCyc_GH9O_4382_MONOMER

543. MNXR61973_i, EC 2.4.1.1
   limit dextrin + alpha-D-glucose 1-phosphate(2-) <=> glycogen + phosphate  (intracellular)
   Genes: MetaCyc_GH9O_4378_MONOMER or MetaCyc_GH9O_4363_MONOMER

544. MNXR22897_i, EC 2.4.1.18
   glycogen <=> a glucosylated glycogenin  (intracellular)
   Genes: MetaCyc_GH9O_4382_MONOMER

545. MNXR63367_i, EC 2.4.1.11
   a glucosylated glycogenin + UDP <=> a glucosylated glycogenin + UDP-D-glucose(2-)  (intracellular)
   Genes: MetaCyc_GH9O_4379_MONOMER

546. MNXR61899_i, EC 2.4.1.12
   cellulose + UDP <=> cellulose + UDP-D-glucose(2-)  (intracellular)
   Genes: MetaCyc_GH9O_4482_MONOMER or MetaCyc_GH9O_4484_MONOMER or MetaCyc_GH9O_4485_MONOMER

547. MNXR61898_i, EC 2.4.1.29
   GDP(2-) + a 1,4-β-D-glucan <=> cellulose + GDP-D-glucose  (intracellular)
   Genes: MetaCyc_GH9O_4482_MONOMER or MetaCyc_GH9O_4485_MONOMER

548. MNXR49662_i, EC 3.2.1.4
   cellodextrin <=> cellulose + H2O  (intracellular)
   Genes: MetaCyc_GH9O_4483_MONOMER

549. MNXR63881_i, EC 2.4.1.58
   H(+) + UDP + galactosyl-(glucosyl)3-(heptosyl)3-Kdo2-lipid A-bisphosphate <=> UDP-D-glucose(2-) + galactosyl-(glucosyl)2-(heptosyl)3-Kdo2-lipid A-bisphosphate  (intracellular)
   Genes: MetaCyc_GH9O_4603_MONOMER

550. MNXR63880_i, EC 2.4.1.73
   H(+) + UDP + galactosyl-(glucosyl)2-(heptosyl)3-Kdo2-lipid A-bisphosphate <=> UDP-D-glucose(2-) + galactosyl-glucosyl-(heptosyl)3-Kdo2-lipid A-bisphosphate  (intracellular)
   Genes: MetaCyc_GH9O_4604_MONOMER

551. MNXR63879_i, EC 2.4.1.44
   H(+) + UDP + galactosyl-glucosyl-(heptosyl)3-Kdo2-lipid A-bisphosphate <=> UDP-alpha-D-galactose + glucosyl-(heptosyl)3-Kdo2-lipid A-bisphosphate  (intracellular)
   Genes: MetaCyc_GH9O_4605_MONOMER

552. MNXR37957_i, EC 2.7.1.-
   H(+) + ADP + glucosyl-(heptosyl)3-Kdo2-lipid A-bisphosphate <=> ATP + glucosyl-(heptosyl)3-Kdo2-lipid A-phosphate  (intracellular)
   Genes: MetaCyc_GH9O_4602_MONOMER

553. MNXR37956_i, EC 2.4.-.-
   H(+) + ADP + glucosyl-(heptosyl)3-Kdo2-lipid A-phosphate <=> ADP-L-glycero-beta-D-manno-heptose + glucosyl-(heptosyl)2-Kdo2-lipid A-phosphate  (intracellular)
   Genes: MetaCyc_GH9O_4609_MONOMER

554. MNXR37955_i, EC 2.7.1.-
   H(+) + ADP + glucosyl-(heptosyl)2-Kdo2-lipid A-phosphate <=> ATP + glucosyl-(heptosyl)2-Kdo2-lipid A  (intracellular)
   Genes: MetaCyc_GH9O_4607_MONOMER

555. MNXR63878_i, EC 2.4.1.-
   H(+) + UDP + glucosyl-(heptosyl)2-Kdo2-lipid A <=> UDP-D-glucose(2-) + (heptosyl)2-Kdo2-lipid A  (intracellular)
   Genes: MetaCyc_GH9O_4608_MONOMER

556. MNXR37951_i, EC 2.-.-.-
   H(+) + ADP + (heptosyl)2-Kdo2-lipid A <=> ADP-L-glycero-beta-D-manno-heptose + heptosyl-Kdo2-lipid A  (intracellular)
   Genes: MetaCyc_GH9O_4597_MONOMER or MetaCyc_GH9O_4598_MONOMER

557. MNXR37961_i, EC 2.4.-.-
   H(+) + ADP + lipid A-core <=> ADP-L-glycero-beta-D-manno-heptose + galactosyl-(glucosyl)3-(heptosyl)3-Kdo2-lipid A-bisphosphate  (intracellular)

558. MNXR37953_i, EC 2.4.-.-
   2 H(+) + ADP-L-glycero-beta-D-manno-heptose + Kdo2-lipid A(6-) <=> ADP + heptosyl-Kdo2-lipid A  (intracellular)
   Genes: MetaCyc_GH9O_4598_MONOMER

559. MNXR61972_i, EC 2.4.1.21
   ADP + alpha-D-glucose <=> ADP-D-glucose + alpha-D-glucose  (intracellular)
   Genes: MetaCyc_GH9O_4379_MONOMER

560. MNXR22483_i, EC 2.4.1.25
   a long-linear glucan + alpha-D-glucose <=> a short glucan  (intracellular)
   Genes: MetaCyc_GH9O_4362_MONOMER

561. MNXR22480_i, EC 3.2.1.1
   H2O + a long-linear glucan <=> a short glucan  (intracellular)
   Genes: MetaCyc_GH9O_4542_MONOMER

562. MNXR24111_i, EC 2.3.1.12
   CoA + a [pyruvate dehydrogenase E2 protein] N6-S-acetyldihydrolipoyl-L-lysine <=> a [pyruvate dehydrogenase E2 protein] N6-dihydrolipoyl-L-lysine + acetyl-CoA(4-)  (intracellular)
   Genes: MetaCyc_GH9O_188_MONOMER or MetaCyc_GH9O_189_MONOMER or MetaCyc_GH9O_2586_MONOMER

563. MNXR24110_i, EC 1.8.1.4
   H(+) + NADH(2-) + a [pyruvate dehydrogenase E2 protein] N6-lipoyl-L-lysine <=> a [pyruvate dehydrogenase E2 protein] N6-dihydrolipoyl-L-lysine + NAD(+)  (intracellular)
   Genes: MetaCyc_GH9O_188_MONOMER or MetaCyc_GH9O_191_MONOMER or MetaCyc_GH9O_2586_MONOMER

564. fluoroacetaldehyde:NAD+ oxidoreductase (MNXR8037_i), EC 1.2.1.69
   H2O + fluoroacetaldehyde + NAD(+) <=> 2 H(+) + NADH(2-) + fluoroacetate  (intracellular)

565. MNXR37188_i, EC 1.1.1.57
   H(+) + NADH(2-) + keto-D-fructuronate <=> D-mannonate + NAD(+)  (intracellular)
   Genes: MetaCyc_GH9O_3906_MONOMER

566. MNXR21032_i, EC 1.1.1.1
   H(+) + NADH(2-) + (5-hydroxyindol-3-yl)acetaldehyde <=> NAD(+) + 5-hydroxytryptophol  (intracellular)
   Genes: MetaCyc_GH9O_1491_MONOMER or MetaCyc_GH9O_1728_MONOMER or MetaCyc_GH9O_2684_MONOMER

567. MNXR4977_i, EC 1.1.1.58
   H(+) + NADH(2-) + D-tagaturonate <=> D-altronate + NAD(+)  (intracellular)
   Genes: MetaCyc_GH9O_3906_MONOMER

568. MNXR5767_i, EC 1.1.1.-, 1.1.1.41
   H(+) + NADH(2-) + oxalatosuccinate(3-) <=> D-threo-isocitrate(3-) + NAD(+)  (intracellular)
   Genes: MetaCyc_GH9O_2273_MONOMER

569. MNXR37261_i, EC 1.14.13.83
   H2O + NAD(+) + precorrin-3B <=> H(+) + NADH(2-) + precorrin-3A(7-) + dioxygen  (intracellular)

570. MNXR22349_i
   NADH(2-) + H2O <=> (6R)-6beta-hydroxy-1,4,5,6-tetrahydronicotinamide adenine dinucleotide  (intracellular)

571. R04049 (MNXR1516_i), EC 1.1.1.125
   H(+) + NADH(2-) + 3-dehydro-2-deoxy-D-gluconate <=> 2-deoxy-D-gluconate + NAD(+)  (intracellular)
   Genes: MetaCyc_GH9O_3746_MONOMER

572. RXN-13854
   NH4(+) + 2 H2O + 3 NAD(+) <=> nitrite + 3 NADH(2-) + 4 H(+)  (intracellular)
   Genes: MetaCyc_GH9O_4314_MONOMER

573. MNXR22348_i
   NADH(2-) + H2O <=> (6S)-6beta-hydroxy-1,4,5,6-tetrahydronicotinamide adenine dinucleotide  (intracellular)

574. MNXR9877_i, EC 3.6.1.18, 3.6.1.22, 3.6.1.9
   2 H(+) + AMP + NMNH <=> NADH(2-) + H2O  (intracellular)
   Genes: MetaCyc_GH9O_5145_MONOMER

575. RXN-13909
   q-10-formyldihydrofolate: C20H19N7O7 + NADH(2-) + H(+) <=> 10-formyltetrahydrofolate(2-) + NAD(+)  (intracellular)
   Genes: MetaCyc_GH9O_2979_MONOMER

576. MNXR62026_i, EC 2.1.2.9
   (6S)-5,6,7,8-tetrahydrofolate + N-formylmethionyl-tRNA(fMet) <=> 10-formyltetrahydrofolate(2-) + L-methionyl-tRNA(fMet)  (intracellular)
   Genes: MetaCyc_GH9O_4239_MONOMER

577. MNXR37719_i, EC 1.5.1.-
   5,6,7,8-tetrahydrobiopterin + NAD(+) <=> H(+) + NADH(2-) + 7,8-dihydrobiopterin  (intracellular)
   Genes: MetaCyc_GH9O_2979_MONOMER

578. MNXR37718_i, EC 4.2.1.96
   4a-hydroxytetrahydrobiopterin <=> H2O + 7,8-dihydrobiopterin  (intracellular)

579. L-Histidinol:NAD+ oxidoreductase (MNXR2968_i), EC 1.1.1.23
   3 H(+) + 2 NADH(2-) + L-histidine zwitterion <=> L-histidinol(1+) + H2O + 2 NAD(+)  (intracellular)
   Genes: MetaCyc_GH9O_959_MONOMER